AGORA2 Bacillus cereus B4264: Caffeine metabolism
Organism: Bacillus cereus B4264
4 reactions and 1 gene.

- H2O + O2 + Paraxanthine → 1,7-Dimethyluric acid + Hydrogen peroxide in the cytosol. 1,7-dimethylxanthine:oxygen oxidoreductase, encoded by WP_000940068.1.
- 1-Methylxanthine + H2O + O2 → 1-Methyluric acid + Hydrogen peroxide in the cytosol. 1-methylxanthine:oxygen oxidoreductase, encoded by WP_000940068.1.
- 3,7-Dimethylxanthine + H2O + O2 → 3,7-Dimethyluric acid + Hydrogen peroxide in the cytosol. 3,7-dimethylxanthine:oxygen oxidoreductase, encoded by WP_000940068.1.
- 7-Methylxanthine + H2O + O2 → 7-Methyluric acid + Hydrogen peroxide in the cytosol. 7-methylxanthine:oxygen oxidoreductase, encoded by WP_000940068.1.